One subsystem of Lactobacillus plantarum strain E2C2 (Tjmoutinho/Lactobacillus), a genome-scale metabolic model of Lactiplantibacillus plantarum: 8 reactions and 13 genes.
The model file names no subsystems; reactions are grouped by the subsystem or pathway that their identifiers have in BiGG, VMH, KEGG or MetaCyc, so a group may be only a fragment of its pathway.

- Pyruvate + D-methylmalonyl-CoA ⇌ Oxaloacetate + Propionyl-CoA in the cytosol. (S)-2-Methyl-3-oxopropanoyl-CoA:pyruvate carboxyltransferase (EC 2.1.3.1), encoded by 1590_._193_._peg_._2751.
- Pyruvate + Malonyl-CoA ⇌ Acetyl-CoA + Oxaloacetate in the cytosol. Malonyl-CoA:pyruvate carboxytransferase (EC 2.1.3.1), encoded by 1590_._193_._peg_._2751.
- CoA + 2-Oxobutyrate ⇌ Formate + Propionyl-CoA in the cytosol. propanoyl-CoA:formate C-propanoyltransferase (EC 2.3.1.-, 2.3.1.54), encoded by 1590_._193_._peg_._3191.
- Phosphate + Propionyl-CoA ⇌ CoA + Propionyl phosphate in the cytosol. propanoyl-CoA:phosphate propanoyltransferase (EC 2.3.1.-, 2.3.1.222, 2.3.1.8), encoded by 1590_._193_._peg_._784.
- ATP + Propionate ⇌ ADP + Propionyl phosphate in the cytosol. ATP:propanoate phosphotransferase (EC 2.7.2.1, 2.7.2.15), encoded by 1590_._193_._peg_._1462 or 1590_._193_._peg_._307 or 1590_._193_._peg_._400.
- NADP + CoA + 3-Oxopropanoate ⇌ NADPH + H+ + Malonyl-CoA in the cytosol. 3-oxopropanoate:NADP+ oxidoreductase (CoA-malonylating) (EC 1.2.1.-, 1.2.1.18, 1.2.1.75), encoded by 1590_._193_._peg_._2852.
- NADH + H+ + Propanal ⇌ NAD + Optal in the cytosol. Propane-1,3-diol:NAD+ 1-oxidoreductase (EC 1.1.1.1, 1.1.1.202), encoded by 1590_._193_._peg_._1607.
- NAD + 2-Hydroxybutyrate ⇌ NADH + H+ + 2-Oxobutyrate in the cytosol. 2-Hydroxybutyrate:NAD+ oxidoreductase (EC 1.1.1.27), encoded by 1590_._193_._peg_._2030 or 1590_._193_._peg_._2179 or 1590_._193_._peg_._439 or 1590_._193_._peg_._585 or 1590_._193_._peg_._651.

Subsystem: Propanoate metabolism